Path2Models BMID000000140402: Reactions with no subsystem (part 1 of 4)
Organism: Clostridium sticklandii (strain ATCC 12662 / DSM 519 / JCM 1433 / NCIB 10654)
601 reactions and 360 genes.

1. R07464 (MNXR17318_i)
   4-methyl-5-(2-phosphonatooxyethyl)thiazole(2-) ⇌ C15815 + 1-deoxy-D-xylulose 5-phosphate(2-) + L-tyrosine zwitterion  (intracellular)
   Genes: CLOST_0846
   KEGG R07464

2. MNXR24802_i, EC 2.8.1.10
   2-iminoacetate + 1-deoxy-D-xylulose 5-phosphate(2-) + a thiocarboxy-adenylated-[ThiS-Protein] ⇌ a ThiS sulfur-carrier protein + 2 H2O + (R,Z)- 2-(2-carboxy-4-methylthiazol-5(2H)-ylidene)ethyl phosphate  (intracellular)

3. MNXR24017_i, EC 2.7.7.73
   diphosphate(3-) + a carboxy-adenylated-[ThiS sulfur-carrier protein] ⇌ a ThiS sulfur-carrier protein + ATP  (intracellular)

4. MNXR62641_i, EC 2.5.1.3
   2 H(+) + 2-Methyl-4-amino-5-hydroxymethylpyrimidine diphosphate + (R,Z)- 2-(2-carboxy-4-methylthiazol-5(2H)-ylidene)ethyl phosphate ⇌ diphosphate(3-) + CO(2) + thiamine(1+) monophosphate(2-)  (intracellular)
   Genes: MetaCyc_GJE9_2071_MONOMER

5. pyruvate:NAD+ 2-oxidoreductase (CoA-acetylating) (MNXR4132_i), EC 1.2.1.-, 1.2.1.51, 1.2.4.1, 1.8.1.4, 2.3.1.12
   CoA + pyruvate + NAD(+) ⇌ NADH(2-) + CO(2) + acetyl-CoA(4-)  (intracellular)
   Genes: CLOST_0753 or CLOST_0754 or CLOST_0755 or CLOST_0756 or CLOST_1166 or CLOST_2391 or MetaCyc_GJE9_1214_MONOMER
   KEGG R00209

6. Acetyl-CoA:carbon-dioxide ligase (ADP-forming) (MNXR48676_i), EC 6.4.1.2
   acetyl-CoA(4-) + Carboxybiotin-carboxyl-carrier protein ⇌ malonyl-CoA(5-) + Holo-[carboxylase]  (intracellular)
   Genes: CLOST_0889 or CLOST_0890 or CLOST_0891 or CLOST_0892
   KEGG R04386

7. biotin-carboxyl-carrier-protein:carbon-dioxide ligase (ADP-forming) (MNXR48675_i), EC 6.3.4.14
   ATP + bicarbonate + Holo-[carboxylase] ⇌ Carboxybiotin-carboxyl-carrier protein + ADP + phosphate  (intracellular)
   Genes: CLOST_0890 or CLOST_0889 or CLOST_0891 or CLOST_0892
   KEGG R04385

8. Tetrahydrosarcinapterin + Acetyl-CoA <=> 5-Methyl-H4SPT + CoA + CO (R10219_i), EC 2.3.1.-
   5,6,7,8-tetrahydrosarcinapterin + acetyl-CoA(4-) ⇌ 5-methyltetrahydrosarcinapterin(4-) + CoA + carbon monoxide(1+)  (intracellular)
   Genes: CLOST_1168 or CLOST_1169 or CLOST_1160
   KEGG R10219

9. MNXR62625_i, EC 2.3.1.9
   CoA + β-ketovaleryl-CoA ⇌ acetyl-CoA(4-) + propanoyl-CoA  (intracellular)
   Genes: MetaCyc_GJE9_1181_MONOMER

10. MNXR62028_i, EC 2.3.1.9
   CoA + 2-methylacetoacetyl-CoA(4-) ⇌ acetyl-CoA(4-) + propanoyl-CoA  (intracellular)
   Genes: MetaCyc_GJE9_1181_MONOMER

11. MNXR62675_i, EC 1.2.1.-
   H(+) + NADH(2-) + propanoyl-CoA ⇌ CoA + NAD(+) + propanal  (intracellular)
   Genes: MetaCyc_GJE9_718_MONOMER

12. 2-Oxoglutarate dehydrogenase complex (MNXR595_i), EC 1.2.1.52, 1.2.4.2, 1.8.1.4, 2.3.1.61
   CoA + 2-oxoglutarate + NAD(+) ⇌ NADH(2-) + CO(2) + succinyl-CoA(5-)  (intracellular)
   Genes: CLOST_0490 or CLOST_0491 or CLOST_0492 or CLOST_0493 or CLOST_1156 or CLOST_1157 or CLOST_1159 or CLOST_1166 or CLOST_1471 or CLOST_1472 or CLOST_1473 or CLOST_1474
   KEGG R08549

13. 2-oxoglutarate:[dihydrolipoyllysine-residue succinyltransferase]-lipoyllysine 2-oxidoreductase (decarboxylating, acceptor-succinylating) (MNXR48458_i), EC 1.2.4.2
   2 H(+) + 2-oxoglutarate + Enzyme N6-(lipoyl)lysine ⇌ CO(2) + [Dihydrolipoyllysine-residue succinyltransferase] S-succinyldihydrolipoyllysine  (intracellular)
   Genes: CLOST_0490 or CLOST_0491 or CLOST_0492 or CLOST_0493 or CLOST_1156 or CLOST_1157 or CLOST_1159 or CLOST_1166 or CLOST_1471 or CLOST_1472 or CLOST_1473 or CLOST_1474
   KEGG R01700

14. R09094 (MNXR55423_i)
   H(+) + formate ⇌ CO(2) + H2  (intracellular)
   Genes: CLOST_0829 or CLOST_2294 or MetaCyc_GJE9_872_MONOMER
   KEGG R09094

15. RXN-13158.c (MNXR5662_i), EC 1.1.1.85
   NAD(+) + (2R,3S)-3-isopropylmalate(2-) ⇌ NADH(2-) + CO(2) + 4-methyl-2-oxopentanoate  (intracellular)
   Genes: CLOST_0417 or MetaCyc_GJE9_430_MONOMER
   KEGG R10052

16. MNXR19607_i, EC 1.2.4.2
   2 H(+) + a [2-oxoglutarate dehydrogenase E2 protein] N6-lipoyl-L-lysine + 2-oxoglutarate ⇌ a [2-oxoglutarate dehydrogenase E2 protein] N6-S-succinyldihydrolipoyl-L-lysine + CO(2)  (intracellular)

17. MNXR63852_i, EC 2.3.1.61
   H(+) + a [2-oxoglutarate dehydrogenase E2 protein] N6-dihydrolipoyl-L-lysine + succinyl-CoA ⇌ CoA + a [2-oxoglutarate dehydrogenase E2 protein] N6-S-succinyldihydrolipoyl-L-lysine  (intracellular)

18. MNXR61625_i
   CoA + 2-oxoglutarate + NAD(+) ⇌ NADH(2-) + CO(2) + succinyl-CoA  (intracellular)
   Genes: MetaCyc_GJE9_1214_MONOMER

19. MNXR64187_i, EC 6.2.1.5
   ADP + phosphate + succinyl-CoA ⇌ CoA + succinate(2-) + ATP  (intracellular)

20. MNXR64189_i, EC 1.3.5.1
   succinate(2-) + L-glutamine residue ⇌ an ubiquinol + fumarate(2-)  (intracellular)
   Genes: MetaCyc_GJE9_1855_MONOMER

21. MNXR61961_i, EC 1.1.5.2
   beta-D-glucose + L-glutamine residue ⇌ an ubiquinol + D-glucono-1,5-lactone  (intracellular)

22. MNXR63948_i, EC 1.3.5.2, 1.3.99.11
   (S)-dihydroorotate + L-glutamine residue ⇌ an ubiquinol + orotate  (intracellular)
   Genes: MetaCyc_GJE9_284_MONOMER

23. MNXR62045_i, EC 1.6.5.3
   5 H(+) + NADH(2-) + L-glutamine residue ⇌ 4 H(+) + an ubiquinol + NAD(+)  (intracellular)
   Genes: MetaCyc_GJE9_1234_MONOMER or MetaCyc_GJE9_2365_MONOMER

24. MNXR63900_i, EC 1.1.5.3
   L-glutamine residue + sn-glycerol 3-phosphate(2-) ⇌ an ubiquinol + glycerone phosphate  (intracellular)

25. MNXR63912_i, EC 1.6.5.3, 1.6.5.9
   H(+) + NADH(2-) + L-glutamine residue ⇌ an ubiquinol + NAD(+)  (intracellular)
   Genes: MetaCyc_GJE9_1234_MONOMER

26. L-Histidinol:NAD+ oxidoreductase (MNXR2968_i), EC 1.1.1.23
   3 H(+) + 2 NADH(2-) + L-histidine zwitterion ⇌ L-histidinol(1+) + H2O + 2 NAD(+)  (intracellular)
   Genes: CLOST_0521 or MetaCyc_GJE9_564_MONOMER
   KEGG R01158

27. MNXR62610_i, EC 1.1.1.35
   H(+) + NADH(2-) + 3-oxodecanoyl-CoA ⇌ (S)-3-hydroxydecanoyl-CoA + NAD(+)  (intracellular)
   Genes: MetaCyc_GJE9_204_MONOMER

28. MNXR62629_i, EC 1.1.1.35
   H(+) + NADH(2-) + 3-oxohexanoyl-CoA ⇌ (S)-3-hydroxyhexanoyl-CoA + NAD(+)  (intracellular)
   Genes: MetaCyc_GJE9_204_MONOMER

29. MNXR21331_i, EC 1.1.1.35
   H(+) + NADH(2-) + 4-hydroxybenzoyl-acetyl-CoA ⇌ 3-(4-hydroxyphenyl)-3-hydroxy-propionyl-CoA + NAD(+)  (intracellular)
   Genes: MetaCyc_GJE9_204_MONOMER

30. MNXR21330_i, EC 4.2.1.17
   H2O + 4-coumaroyl-CoA ⇌ 3-(4-hydroxyphenyl)-3-hydroxy-propionyl-CoA  (intracellular)
   Genes: MetaCyc_GJE9_1179_MONOMER or MetaCyc_GJE9_1260_MONOMER

31. MNXR22345_i, EC 1.1.1.35
   H(+) + NADH(2-) + 3-[(3aS,4S,5R,7aS)-5-hydroxy-7a-methyl-1-oxo-octahydro-1H-inden-4-yl]-3-oxopropanoyl-CoA ⇌ NAD(+) + 3-[(3aS,4S,5R,7aS)-5-hydroxy-7a-methyl-1-oxo-octahydro-1H-inden-4-yl]-3-hydroxypropanoyl-CoA  (intracellular)
   Genes: MetaCyc_GJE9_204_MONOMER

32. MNXR22344_i, EC 4.2.1.-
   H2O + (2E)-3-[(3aS,4S,5R,7aS)-5-hydroxy-7a-methyl-1-oxo-octahydro-1H-inden-4-yl]prop-2-enoyl-CoA ⇌ 3-[(3aS,4S,5R,7aS)-5-hydroxy-7a-methyl-1-oxo-octahydro-1H-inden-4-yl]-3-hydroxypropanoyl-CoA  (intracellular)

33. MNXR62429_i, EC 1.1.1.35
   H(+) + NADH(2-) + acetoacetyl-CoA ⇌ (S)-3-hydroxybutanoyl-CoA(4-) + NAD(+)  (intracellular)
   Genes: MetaCyc_GJE9_204_MONOMER

34. MNXR61626_i, EC 1.1.1.157
   H(+) + NADPH + acetoacetyl-CoA ⇌ (S)-3-hydroxybutanoyl-CoA(4-) + NADP(+)  (intracellular)
   Genes: MetaCyc_GJE9_1180_MONOMER

35. MNXR21506_i, EC 1.1.1.100
   H(+) + a 3-oxo-glutaryl-[acp] methyl ester + NADPH ⇌ a 3R-hydroxyglutaryl-[acp] methyl ester + NADP(+)  (intracellular)

36. MNXR23888_i, EC 1.1.1.100
   H(+) + a 3-oxo-petroslinoyl-[acp] + NADPH ⇌ a (R)-3-hydroxypetroselinoyl-[acp] + NADP(+)  (intracellular)

37. MNXR64039_i, EC 1.1.1.100
   H(+) + a cis-delta13-3-oxo-C32:1-[acp] + NADPH ⇌ a cis-delta13-3-hydroxyC32:1-[acp] + NADP(+)  (intracellular)

38. MNXR64051_i, EC 1.1.1.100
   H(+) + a cis-delta15-3-oxo-C34:1-[acp] + NADPH ⇌ a cis-delta15-3-hydroxyC34:1-[acp] + NADP(+)  (intracellular)

39. MNXR64059_i, EC 1.1.1.100
   H(+) + a cis,cis-delta19,37-3-oxo-C56:2-[acp] + NADPH ⇌ a cis,cis-delta19,37-3-hydroxy-C56:2-[acp] + NADP(+)  (intracellular)
   Genes: MetaCyc_GJE9_941_MONOMER

40. MNXR64065_i, EC 1.1.1.100
   H(+) + a cis,cis-delta15,27-3-oxo-C46:2-[acp] + NADPH ⇌ a cis,cis-delta15,27-3-hydroxyC46:2-[acp] + NADP(+)  (intracellular)
   Genes: MetaCyc_GJE9_941_MONOMER

41. MNXR64073_i, EC 1.1.1.100
   H(+) + a cis,cis-delta9,27-3-oxo-C46:2-[acp] + NADPH ⇌ a cis,cis-delta9,27-3-hydroxyC46:2-[acp] + NADP(+)  (intracellular)
   Genes: MetaCyc_GJE9_941_MONOMER

42. MNXR64052_i, EC 1.1.1.100
   H(+) + a cis-delta7-3-oxo-C26:1-[acp] + NADPH ⇌ a cis-delta7-3-hydroxyC26:1-[acp] + NADP(+)  (intracellular)

43. MNXR23878_i, EC 1.1.1.100
   H(+) + NADPH + a 3-oxo-myristoyl-[acp] ⇌ NADP(+) + an (3R)-3-hydroxymyristoyl-[acp]  (intracellular)

44. MNXR23879_i, EC 4.2.1.59
   H2O + a trans tetradec-2-enoyl-[acp] ⇌ an (3R)-3-hydroxymyristoyl-[acp]  (intracellular)
   Genes: MetaCyc_GJE9_943_MONOMER

45. MNXR38093_i, EC 2.3.1.191
   H(+) + UDP-2,3-bis(3-hydroxytetradecanoyl)-D-glucosamine(2-) + holo-[acyl-carrier protein] ⇌ UDP-3-O-[(3R)-3-hydroxytetradecanoyl]-D-glucosamine(1-) + an (3R)-3-hydroxymyristoyl-[acp]  (intracellular)
   Genes: MetaCyc_GJE9_2408_MONOMER

46. MNXR38095_i, EC 2.3.1.129
   UDP-N-acetyl-alpha-D-glucosamine(2-) + an (3R)-3-hydroxymyristoyl-[acp] ⇌ UDP-3-O-[(3R)-3-hydroxytetradecanoyl]-N-acetyl-alpha-D-glucosamine + holo-[acyl-carrier protein]  (intracellular)

47. MNXR62017_i, EC 2.3.1.39
   H(+) + holo-[acyl-carrier protein] + malonyl-CoA ⇌ CoA + a malonyl-[acp]  (intracellular)
   Genes: MetaCyc_GJE9_940_MONOMER

48. MNXR37884_i, EC 2.3.1.41
   CO(2) + a 3-oxo-myristoyl-[acp] + holo-[acyl-carrier protein] ⇌ a dodecanoyl-[acp] + a malonyl-[acp]  (intracellular)
   Genes: MetaCyc_GJE9_937_MONOMER or MetaCyc_GJE9_942_MONOMER

49. MNXR37881_i, EC 2.3.1.41
   CO(2) + a 3-oxo-octanoyl-[acp] + holo-[acyl-carrier protein] ⇌ a malonyl-[acp] + a hexanoyl-[acp]  (intracellular)
   Genes: MetaCyc_GJE9_937_MONOMER or MetaCyc_GJE9_942_MONOMER

50. MNXR24531_i, EC 2.3.1.41
   CoA + CO(2) + a 3-oxo-behenoyl-[acp] ⇌ icosanoyl-CoA(4-) + a malonyl-[acp]  (intracellular)
   Genes: MetaCyc_GJE9_937_MONOMER or MetaCyc_GJE9_942_MONOMER

51. MNXR37882_i, EC 2.3.1.41
   CO(2) + a 3-oxo-decanoyl-[acp] + holo-[acyl-carrier protein] ⇌ an octanoyl-[acp] + a malonyl-[acp]  (intracellular)
   Genes: MetaCyc_GJE9_937_MONOMER or MetaCyc_GJE9_942_MONOMER

52. MNXR23950_i, EC 1.3.1.9
   H(+) + NADH(2-) + a trans oct-2-enoyl-[acp] ⇌ an octanoyl-[acp] + NAD(+)  (intracellular)

53. MNXR63989_i, EC 2.3.1.181
   an octanoyl-[acp] + lipoylprotein ⇌ a [lipoyl-carrier protein] N6-octanoyl-L-lysine + holo-[acyl-carrier protein]  (intracellular)

54. MNXR63990_i, EC 2.8.1.8
   2 5'-deoxyadenosine + 2 L-methionine zwitterion + a [lipoyl-carrier protein] N6-lipoyl-L-lysine ⇌ 2 S-adenosyl-L-methionine + a [lipoyl-carrier protein] N6-octanoyl-L-lysine + 2 hydrogen sulfide  (intracellular)
   Genes: MetaCyc_GJE9_2153_MONOMER

55. MNXR63877_i
   ATP + octanoate + lipoylprotein ⇌ diphosphate(3-) + AMP + a [lipoyl-carrier protein] N6-octanoyl-L-lysine  (intracellular)
   Genes: MetaCyc_GJE9_2152_MONOMER

56. CTP:N-acylneuraminate cytidylyltransferase (MNXR57146_i), EC 2.7.7.43
   diphosphate(3-) + CMP-N-acyl-beta-neuraminate ⇌ N-acylneuraminate + CTP(3-)  (intracellular)
   Genes: MetaCyc_GJE9_379_MONOMER
   KEGG R02599

57. MNXR63849_i, EC 2.7.7.43
   H(+) + diphosphate(3-) + CMP-N-acetyl-beta-neuraminate ⇌ CTP(3-) + N-acetylneuraminate  (intracellular)
   Genes: MetaCyc_GJE9_379_MONOMER

58. MNXR63932_i, EC 2.7.7.41
   H(+) + a 1,2-diacylglycerol-3-phosphate + CTP(3-) ⇌ diphosphate(3-) + a CDP-2,3,4-saturated-diacylglycerol  (intracellular)
   Genes: MetaCyc_GJE9_1754_MONOMER

59. MNXR63196_i, EC 6.3.4.19
   2 H(+) + diphosphate(3-) + AMP + a [tRNAIle2]-2-lysidine34 ⇌ a [tRNAIle2]-cytidine34 + ATP + L-lysinium(1+)  (intracellular)
   Genes: MetaCyc_GJE9_979_MONOMER

60. MNXR24374_i
   beta-D-glucose 6-phosphate(2-) + L-lysinium(1+) ⇌ fructoselysine-6-phosphate + H2O  (intracellular)
   Genes: MetaCyc_GJE9_1253_MONOMER

61. R08124 (MNXR2304_i), EC 2.7.1.-
   H(+) + fructoselysine-6-phosphate + ADP ⇌ fructoselysine + ATP  (intracellular)
   Genes: MetaCyc_GJE9_1254_MONOMER
   KEGG R08124

62. MNXR24182_i
   fructoselysine ⇌ psicoselysine  (intracellular)

63. MNXR63860_i, EC 2.7.7.77
   H(+) + MoO2-molybdopterin cofactor + GTP ⇌ diphosphate(3-) + Mo(VI)-molybdopterin guanine dinucleotide  (intracellular)
   Genes: MetaCyc_GJE9_884_MONOMER

64. MNXR61858_i, EC 6.2.1.3
   diphosphate(3-) + AMP + a 2,3,4-saturated fatty acyl CoA ⇌ CoA + ATP + a 2,3,4-saturated fatty acid  (intracellular)

65. MNXR20784_i, EC 6.3.4.5
   H(+) + canavaninosuccinate + diphosphate(3-) + AMP ⇌ O-ureidohomoserine + ATP + L-aspartate(1-)  (intracellular)
   Genes: MetaCyc_GJE9_147_MONOMER

66. MNXR22341_i, EC 6.2.1.3
   diphosphate(3-) + AMP + 3-[(3aS,4S,7aS)-7a-methyl-1,5-dioxo-octahydro-1H-inden-4-yl]propanoyl-CoA ⇌ CoA + ATP + 9,17-dioxo-1,2,3,4,10,19-hexanorandrostan-5-oate  (intracellular)
   Genes: MetaCyc_GJE9_727_MONOMER

67. MNXR21418_i, EC 2.7.7.80
   a carboxy-adenylated small subunit of molybdopterin synthase + diphosphate(3-) ⇌ a small subunit of molybdopterin synthase + ATP  (intracellular)

68. MNXR63500_i, EC 2.8.1.12
   2 a small subunit of molybdopterin synthase + molybdopterin(3-) ⇌ 2 a thiocarboxylated small subunit of molybdopterin synthase + precursor Z + H2O  (intracellular)

69. MNXR22178_i, EC 2.8.1.11
   a carboxy-adenylated small subunit of molybdopterin synthase + an [L-cysteine desulfurase]-S-sulfanyl-L-cysteine ⇌ a thiocarboxylated small subunit of molybdopterin synthase + AMP + an L-cysteine desulfurase  (intracellular)

70. MNXR24160_i, EC 2.8.1.7
   L-cysteine zwitterion + an L-cysteine desulfurase ⇌ L-alanine zwitterion + an [L-cysteine desulfurase]-S-sulfanyl-L-cysteine  (intracellular)
   Genes: MetaCyc_GJE9_659_MONOMER or MetaCyc_GJE9_2676_MONOMER or MetaCyc_GJE9_1497_MONOMER or MetaCyc_GJE9_1546_MONOMER

71. MNXR49618_i
   an L-cysteine desulfurase + S-sulfanyl-[acceptor] ⇌ an [L-cysteine desulfurase]-S-sulfanyl-L-cysteine + a sulfur acceptor  (intracellular)
   Genes: MetaCyc_GJE9_659_MONOMER or MetaCyc_GJE9_2676_MONOMER or MetaCyc_GJE9_1497_MONOMER or MetaCyc_GJE9_1546_MONOMER

72. MNXR22265_i
   AMP + an L-cysteine desulfurase + a thiocarboxy-adenylated-[ThiS-Protein] ⇌ an [L-cysteine desulfurase]-S-sulfanyl-L-cysteine + a carboxy-adenylated-[ThiS sulfur-carrier protein]  (intracellular)

73. MNXR24016_i
   a ThiI sulfur-carrier protein + AMP + a thiocarboxy-adenylated-[ThiS-Protein] ⇌ a [ThiI sulfur-carrier protein]-S-sulfanylcysteine + a carboxy-adenylated-[ThiS sulfur-carrier protein]  (intracellular)

74. MNXR49832_i, EC 2.8.1.7
   L-cysteine zwitterion + a [ThiI sulfur-carrier protein]-L-cysteine ⇌ a [ThiI sulfur-carrier protein]-S-sulfanylcysteine + L-alanine zwitterion  (intracellular)
   Genes: MetaCyc_GJE9_659_MONOMER or MetaCyc_GJE9_2676_MONOMER or MetaCyc_GJE9_1497_MONOMER or MetaCyc_GJE9_1546_MONOMER

75. MNXR62633_i, EC 2.8.1.7
   H(+) + L-cysteine zwitterion + a sulfur acceptor ⇌ L-alanine zwitterion + S-sulfanyl-[acceptor]  (intracellular)
   Genes: MetaCyc_GJE9_659_MONOMER or MetaCyc_GJE9_2676_MONOMER or MetaCyc_GJE9_1497_MONOMER or MetaCyc_GJE9_1546_MONOMER

76. MNXR63507_i, EC 2.8.1.9
   H2O + L-alanine zwitterion + thio-molybdenum cofactor ⇌ 2 H(+) + MoO2-molybdopterin cofactor + L-cysteine zwitterion  (intracellular)
   Genes: MetaCyc_GJE9_1715_MONOMER

77. adenylyl-molybdopterin:molybdate molybdate transferase (AMP-forming) (MNXR61222_i), EC 2.10.1.1
   H(+) + molybdic acid + adenylyl-molybdopterin ⇌ 3 H(+) + AMP + H2O + MoO2-molybdopterin cofactor  (intracellular)
   Genes: MetaCyc_GJE9_879_MONOMER
   KEGG R09735

78. O3-acetyl-L-serine:thiosulfate 2-amino-2-carboxyethyltransferase (reducing, L-cysteine-forming) (MNXR15807_i), EC 2.5.1.47, 2.5.1.49, 4.2.99.8
   H(+) + thioredoxin + trioxidosulfanidosulfate(1-) + O-acetyl-L-serine zwitterion ⇌ thioredoxin disulfide + acetate + L-cysteine zwitterion + HSO(3)(-)  (intracellular)
   Genes: CLOST_2243 or CLOST_2149
   KEGG R04859

79. citrate oxaloacetate-lyase (forming acetate from the pro-S carboxymethyl group of citrate) (MNXR1171_i), EC 4.1.3.6
   citrate ⇌ acetate + oxaloacetate  (intracellular)
   Genes: CLOST_1244
   KEGG R00362

80. MNXR61847_i, EC 2.8.3.8
   acetate + a 2,3,4-saturated fatty acyl CoA ⇌ acetyl-CoA(4-) + fatty acid anion  (intracellular)
   Genes: MetaCyc_GJE9_1168_MONOMER or MetaCyc_GJE9_1169_MONOMER

81. aldehyde:ferredoxin oxidoreductase (MNXR57133_i), EC 1.2.7.5
   3 H(+) + 2 reduced ferredoxin + fatty acid anion ⇌ 2 oxidized ferredoxin + H2O + aldehyde  (intracellular)
   Genes: MetaCyc_GJE9_871_MONOMER
   KEGG R07158

82. aldehyde:NADP+ oxidoreductase (MNXR7114_i), EC 1.2.1.4, 1.2.1.5
   H2O + aldehyde + NADP(+) ⇌ 2 H(+) + NADPH + fatty acid anion  (intracellular)
   Genes: MetaCyc_GJE9_718_MONOMER
   KEGG R00634

83. Acyl-CoA hydrolase (MNXR10704_i), EC 3.1.2.18, 3.1.2.19, 3.1.2.20
   H2O + acyl-CoA ⇌ H(+) + CoA + fatty acid anion  (intracellular)
   Genes: MetaCyc_GJE9_747_MONOMER
   KEGG R00383

84. hydrogen:ferredoxin oxidoreductase (MNXR56779_i), EC 1.12.7.2, 1.12.99.-
   2 H(+) + reduced ferredoxin ⇌ oxidized ferredoxin + H2  (intracellular)
   Genes: MetaCyc_GJE9_882_MONOMER
   KEGG R00019

85. MNXR61480_i, EC 1.2.7.3
   CO(2) + 2 reduced ferredoxin + succinyl-CoA ⇌ CoA + 2 oxidized ferredoxin + 2-oxoglutarate  (intracellular)
   Genes: MetaCyc_GJE9_1523_MONOMER or MetaCyc_GJE9_1524_MONOMER or MetaCyc_GJE9_1525_MONOMER

86. MNXR583_i, EC 1.1.1.-
   H(+) + NADH(2-) + 2-oxoglutarate ⇌ (R)-2-hydroxyglutarate + NAD(+)  (intracellular)

87. MNXR58194_i, EC 2.8.3.12
   3 H(+) + acetate + 2-Hydroxyglutaryl-CoA ⇌ 4 H(+) + acetyl-CoA(4-) + (R)-2-hydroxyglutarate  (intracellular)
   Genes: MetaCyc_GJE9_727_MONOMER or MetaCyc_GJE9_728_MONOMER

88. MNXR61851_i, EC 2.3.1.9
   CoA + acetoacetyl-CoA ⇌ 2 acetyl-CoA(4-)  (intracellular)
   Genes: MetaCyc_GJE9_1181_MONOMER

89. MNXR24111_i, EC 2.3.1.12
   CoA + a [pyruvate dehydrogenase E2 protein] N6-S-acetyldihydrolipoyl-L-lysine ⇌ a [pyruvate dehydrogenase E2 protein] N6-dihydrolipoyl-L-lysine + acetyl-CoA(4-)  (intracellular)

90. MNXR24110_i, EC 1.8.1.4
   H(+) + NADH(2-) + a [pyruvate dehydrogenase E2 protein] N6-lipoyl-L-lysine ⇌ a [pyruvate dehydrogenase E2 protein] N6-dihydrolipoyl-L-lysine + NAD(+)  (intracellular)
   Genes: MetaCyc_GJE9_1214_MONOMER

91. MNXR22324_i, EC 1.1.1.35
   H(+) + NADH(2-) + 3,22-dioxochol-4-en-24-oyl-CoA ⇌ NAD(+) + 22-hydroxy-3-oxochol-4-en-24-oyl-CoA  (intracellular)
   Genes: MetaCyc_GJE9_204_MONOMER

92. MNXR61444_i, EC 1.1.1.211, 1.1.1.35
   H(+) + NADH(2-) + 3-oxo-fatty acyl-CoA(4-) ⇌ a (3S)-3-hydroxyacyl-CoA + NAD(+)  (intracellular)
   Genes: MetaCyc_GJE9_204_MONOMER

93. MNXR20609_i, EC 5.1.2.3
   a (3R)-3-hydroxyacyl-CoA ⇌ a (3S)-3-hydroxyacyl-CoA  (intracellular)
   Genes: MetaCyc_GJE9_204_MONOMER

94. MNXR20333_i, EC 4.2.1.17, 4.2.1.74
   H2O + a trans-2-enoyl-CoA ⇌ a (3S)-3-hydroxyacyl-CoA  (intracellular)
   Genes: MetaCyc_GJE9_1179_MONOMER or MetaCyc_GJE9_1260_MONOMER

95. MNXR22320_i, EC 1.1.1.35
   H(+) + NADH(2-) + 3,24-dioxocholest-4-en-26-oyl-CoA ⇌ NAD(+) + 24-hydroxy-3-oxocholest-4-en-26-oyl-CoA  (intracellular)
   Genes: MetaCyc_GJE9_204_MONOMER

96. R04049 (MNXR1516_i), EC 1.1.1.125
   H(+) + NADH(2-) + 3-dehydro-2-deoxy-D-gluconate ⇌ 2-deoxy-D-gluconate + NAD(+)  (intracellular)
   Genes: MetaCyc_GJE9_203_MONOMER
   KEGG R04049

97. MNXR21907_i, EC 1.1.1.14
   H(+) + NADH(2-) + keto-D-fructose ⇌ D-glucitol + NAD(+)  (intracellular)
   Genes: MetaCyc_GJE9_818_MONOMER

98. RXN0-7024
   (-)-ureidoglycolate + NAD(+) ⇌ oxalurate + NADH(2-) + H(+)  (intracellular)

99. MNXR22348_i
   NADH(2-) + H2O ⇌ (6S)-6beta-hydroxy-1,4,5,6-tetrahydronicotinamide adenine dinucleotide  (intracellular)

100. MNXR22349_i
   NADH(2-) + H2O ⇌ (6R)-6beta-hydroxy-1,4,5,6-tetrahydronicotinamide adenine dinucleotide  (intracellular)

101. NADH:acceptor oxidoreductase (MNXR56309_i), EC 1.6.99.3, 1.6.99.5
   H(+) + NADH(2-) + an oxidized electron acceptor ⇌ AH2 + NAD(+)  (intracellular)
   Genes: MetaCyc_GJE9_180_MONOMER or MetaCyc_GJE9_1235_MONOMER or MetaCyc_GJE9_2364_MONOMER
   KEGG R00281

102. MNXR63289_i
   H(+) + 2-acetyllactate + an oxidized electron acceptor ⇌ CO(2) + butane-2,3-dione + AH2  (intracellular)

103. MNXR62680_i, EC 1.3.99.-
   AH2 + (2E)-3-[(3aS,4S,5R,7aS)-5-hydroxy-7a-methyl-1-oxo-octahydro-1H-inden-4-yl]prop-2-enoyl-CoA ⇌ 5-hydroxy-3-[(3aS,4S,5R,7aS)-7a-methyl-1,5-dioxo-octahydro-1H-inden-4-yl]propanoyl-CoA + an oxidized electron acceptor  (intracellular)
   Genes: MetaCyc_GJE9_1182_MONOMER

104. MNXR22342_i, EC 1.1.1.145
   H(+) + NADPH + 3-[(3aS,4S,7aS)-7a-methyl-1,5-dioxo-octahydro-1H-inden-4-yl]propanoyl-CoA ⇌ 5-hydroxy-3-[(3aS,4S,5R,7aS)-7a-methyl-1,5-dioxo-octahydro-1H-inden-4-yl]propanoyl-CoA + NADP(+)  (intracellular)

105. MNXR24130_i, EC 1.1.1.100
   H(+) + a 3-oxo-cis-Δ5-dodecenoyl-[acp] + NADPH ⇌ a 3R-hydroxy cis Δ5-dodecenoyl-[acp] + NADP(+)  (intracellular)
   Genes: MetaCyc_GJE9_941_MONOMER

106. MNXR24131_i, EC 4.2.1.59
   a trans-Δ3-cis-Δ5-dodecenoyl-[acp] + H2O ⇌ a 3R-hydroxy cis Δ5-dodecenoyl-[acp]  (intracellular)

107. MNXR64011_i, EC 1.1.1.100
   H(+) + a cis,cis-delta13,31-3-oxo-C50:2-[acp] + NADPH ⇌ a cis,cis-delta13,31-3-hydroxy C50:2-[acp] + NADP(+)  (intracellular)
   Genes: MetaCyc_GJE9_941_MONOMER

108. MNXR24442_i, EC 1.1.1.100
   NADPH + a 3-oxo-behenoyl-[acp] ⇌ NADP(+) + a (R)-3-hydroxybehenoyl-[acp]  (intracellular)
   Genes: MetaCyc_GJE9_941_MONOMER

109. MNXR23868_i, EC 1.1.1.100
   H(+) + NADPH + a 3-oxo-octanoyl-[acp] ⇌ a (R)-3-hydroxyoctanoyl-[acp] + NADP(+)  (intracellular)

110. MNXR20007_i, EC 4.2.1.59
   H2O + a trans oct-2-enoyl-[acp] ⇌ a (R)-3-hydroxyoctanoyl-[acp]  (intracellular)

111. MNXR64037_i, EC 1.1.1.100
   H(+) + a cis,cis-delta9,21-3-oxo-C40:2-[acp] + NADPH ⇌ a cis,cis-delta9,21-3-hydroxyC40:2-[acp] + NADP(+)  (intracellular)
   Genes: MetaCyc_GJE9_941_MONOMER

112. MNXR23871_i, EC 1.1.1.100
   H(+) + NADPH + a 3-oxo-decanoyl-[acp] ⇌ NADP(+) + an (R)-3-hydroxydecanoyl-[acp]  (intracellular)

113. MNXR20342_i, EC 4.2.1.59
   H2O + a trans-Δ2-decenoyl-[acp] ⇌ an (R)-3-hydroxydecanoyl-[acp]  (intracellular)

114. MNXR64025_i, EC 1.1.1.100
   H(+) + a cis,cis-delta17,35-3-oxo-C54:2-[acp] + NADPH ⇌ a cis,cis-delta17,35-3-hydroxyC54:2-[acp] + NADP(+)  (intracellular)
   Genes: MetaCyc_GJE9_941_MONOMER

115. MNXR64058_i, EC 1.1.1.100
   H(+) + a cis,cis-delta5,17-3-oxo-C36:2-[acp] + NADPH ⇌ a cis,cis-delta5,17-3-hydroxyC36:2[acp] + NADP(+)  (intracellular)
   Genes: MetaCyc_GJE9_941_MONOMER

116. MNXR23874_i, EC 1.1.1.100
   H(+) + NADPH + a 3-oxo-dodecanoyl-[acp] ⇌ a (R)-3-hydroxydodecanoyl-[acp] + NADP(+)  (intracellular)

117. MNXR23875_i, EC 4.2.1.59
   H2O + a trans dodec-2-enoyl-[acp] ⇌ a (R)-3-hydroxydodecanoyl-[acp]  (intracellular)

118. MNXR64075_i, EC 1.1.1.100
   H(+) + a cis,cis-delta11,23-3-oxo-C42:2-[acp] + NADPH ⇌ a cis,cis-delta11,23-3-hydroxyC42:2-[acp] + NADP(+)  (intracellular)
   Genes: MetaCyc_GJE9_941_MONOMER

119. n-alkanal:NADP+ 2-oxidoreductase (MNXR60398_i), EC 1.3.1.74
   H(+) + a 2-alkenal + NADPH ⇌ an n-alkanal + NADP(+)  (intracellular)
   Genes: MetaCyc_GJE9_2644_MONOMER
   KEGG R07350

120. RXN-14023
   glycolaldehyde + H(+) + NADPH ⇌ ethylene glycol + NADP(+)  (intracellular)
   Genes: MetaCyc_GJE9_718_MONOMER

121. MNXR62516_i, EC 1.2.1.-
   H(+) + H(+) + apo-4'-lycopenoate + NADPH ⇌ apo-4'-lycopenal + H2O + NADP(+)  (intracellular)
   Genes: MetaCyc_GJE9_718_MONOMER

122. MNXR32099_i, EC 1.3.1.54
   H(+) + NADPH + precorrin-6A ⇌ NADP(+) + precorrin-6B  (intracellular)
   Genes: MetaCyc_GJE9_1042_MONOMER

123. reduced-riboflavin:NADP+ oxidoreductase (MNXR2261_i), EC 1.5.1.30, 1.5.1.41
   2 H(+) + riboflavin + NADPH ⇌ H(+) + reduced riboflavin + NADP(+)  (intracellular)
   Genes: MetaCyc_GJE9_209_MONOMER or MetaCyc_GJE9_2666_MONOMER
   KEGG R05707

124. MNXR1262_i
   H(+) + cobalt-precorrin-6A + NADPH ⇌ cobalt-precorrin-6B + NADP(+)  (intracellular)
   Genes: MetaCyc_GJE9_1042_MONOMER

125. MNXR17541_i, EC 2.1.1.-
   H(+) + S-adenosyl-L-homocysteine + cobalt-precorrin-7 ⇌ S-adenosyl-L-methionine + cobalt-precorrin-6B  (intracellular)
   Genes: MetaCyc_GJE9_1036_MONOMER

126. MNXR20781_i, EC 1.97.1.-
   S-adenosyl-L-methionine + an inactive ribonucleoside triphosphate reductase ⇌ an active ribonucleoside triphosphate reductase + 5'-deoxyadenosine + L-methionine zwitterion  (intracellular)
   Genes: MetaCyc_GJE9_1000_MONOMER

127. MNXR49917_i, EC 1.97.1.4
   S-adenosyl-L-methionine + a reduced flavodoxin + a [formate C acetyltransferase]-glycine ⇌ a [formate C acetyltransferase]-glycin -2-yl radical + a flavodoxin semiquinone + 5'-deoxyadenosine + L-methionine zwitterion  (intracellular)
   Genes: MetaCyc_GJE9_2486_MONOMER

128. MNXR57578_i, EC 4.1.99.19
   2 H(+) + 2-iminoacetate + 5'-deoxyadenosine + L-methionine zwitterion + 4-methylphenol + an oxidized electron acceptor ⇌ S-adenosyl-L-methionine + AH2 + L-tyrosine zwitterion  (intracellular)
   Genes: MetaCyc_GJE9_889_MONOMER

129. hydrogen:(acceptor) oxidoreductase (MNXR57817_i), EC 1.12.1.2, 1.12.2.1, 1.12.99.6
   AH2 ⇌ an oxidized electron acceptor + H2  (intracellular)
   KEGG R07182

130. formate:acceptor oxidoreductase (MNXR57340_i), EC 1.1.99.33
   H(+) + formate + an oxidized electron acceptor ⇌ CO(2) + AH2  (intracellular)
   Genes: MetaCyc_GJE9_1491_MONOMER
   KEGG R09481

131. MNXR58298_i, EC 1.2.99.2
   H2O + carbon monoxide + an oxidized electron acceptor ⇌ CO(2) + AH2  (intracellular)
   Genes: MetaCyc_GJE9_1208_MONOMER

132. MNXR24112_i, EC 1.2.4.1
   H(+) + pyruvate + a [pyruvate dehydrogenase E2 protein] N6-lipoyl-L-lysine ⇌ CO(2) + a [pyruvate dehydrogenase E2 protein] N6-S-acetyldihydrolipoyl-L-lysine  (intracellular)

133. MNXR62612_i
   Thiamine diphosphate + a [pyruvate dehydrogenase E2 protein] N6-S-acetyldihydrolipoyl-L-lysine ⇌ a [pyruvate dehydrogenase E2 protein] N6-lipoyl-L-lysine + 2-Hydroxyethyl-ThPP  (intracellular)

134. 2-Acetolactate pyruvate-lyase (carboxylating) (MNXR56370_i), EC 2.2.1.6
   pyruvate + 2-Hydroxyethyl-ThPP ⇌ H(+) + 2-acetyllactate + Thiamine diphosphate  (intracellular)
   Genes: CLOST_1423
   KEGG R03050, R04672

135. MNXR57101_i, EC 2.7.6.2
   H(+) + AMP + Thiamine diphosphate ⇌ ATP + thiamine(1+)  (intracellular)
   Genes: MetaCyc_GJE9_1904_MONOMER

136. MNXR5047_i, EC 3.1.3.2
   H2O + thiamine(1+) monophosphate(2-) ⇌ thiamine(1+) + phosphate  (intracellular)
   Genes: MetaCyc_GJE9_2139_MONOMER

137. MNXR63219_i
   H(+) + a 2(R)-hydroperoxy fatty acid ⇌ CO(2) + H2O + fatty aldehyde  (intracellular)

138. MNXR62231_i
   2-Hydroxymuconate semialdehyde + CO(2) ⇌ H(+) + H(+) + 2-hydroxy-5-carboxymuconate-6-semialdehyde  (intracellular)

139. MNXR21085_i
   H(+) + 2-hydroxy-5-carboxymuconate-6-semialdehyde ⇌ 3,4-dihydroxybenzoate + dioxygen  (intracellular)

140. MNXR22215_i
   2 Fe(2+) + 2 dioxygen ⇌ 2 Fe(3+) + 2 superoxide  (intracellular)

141. MNXR62621_i
   H(+) + Fe(2+) + hydrogen peroxide ⇌ Fe(3+) + H2O + hydroxyl  (intracellular)

142. MNXR62372_i
   H(+) + 8-oxo-dGTP ⇌ dGTP(3-) + hydroxyl  (intracellular)

143. MNXR62371_i
   H(+) + 8-oxo-GTP ⇌ GTP + hydroxyl  (intracellular)

144. MNXR24366_i
   H2O + dGTP(3-) + an oxidized flavodoxin ⇌ a reduced flavodoxin + GTP  (intracellular)

145. MNXR24365_i
   H2O + dATP + an oxidized flavodoxin ⇌ ATP + a reduced flavodoxin  (intracellular)

146. MNXR24363_i
   H2O + dCTP(3-) + an oxidized flavodoxin ⇌ a reduced flavodoxin + CTP(3-)  (intracellular)

147. MNXR24364_i
   H2O + an oxidized flavodoxin + dUTP(3-) ⇌ UTP (3-) + a reduced flavodoxin  (intracellular)

148. MNXR14429_i, EC 3.1.3.2, 3.6.1.29, 3.6.1.5
   H(+) + 2 H(+) + UMP(2-) + 2 phosphate ⇌ UTP (3-) + 2 H2O  (intracellular)

149. MNXR9881_i, EC 3.6.1.5
   2 H2O + CTP(3-) ⇌ H(+) + 2 H(+) + CMP + 2 phosphate  (intracellular)

150. rubredoxin:superoxide oxidoreductase (MNXR19249_i), EC 1.15.1.2
   2 H(+) + superoxide + a reduced rubredoxin ⇌ hydrogen peroxide + an oxidized rubredoxin  (intracellular)
   Genes: MetaCyc_GJE9_1834_MONOMER
   KEGG R05743

151. superoxide:superoxide oxidoreductase (MNXR4893_i), EC 1.15.1.1
   2 H(+) + 2 superoxide ⇌ hydrogen peroxide + dioxygen  (intracellular)
   Genes: MetaCyc_GJE9_2008_MONOMER
   KEGG R00275

152. MNXR63351_i
   2 H(+) + H2O + dioxygen + 4-Imidazolone-5-propanoate ⇌ NH4(+) + formate + 4-oxoglutaramate  (intracellular)

153. MNXR22864_i
   H2O + formyl-isoglutamine ⇌ formate + L-isoglutamine  (intracellular)

154. glycinamide ribonucleotide transformylase (MNXR2552_i), EC 2.1.2.-
   H(+) + N(2)-formyl-N(1)-(5-phospho-D-ribosyl)glycinamide(2-) + ADP + phosphate ⇌ ATP + formate + N(1)-(5-phospho-D-ribosyl)glycinamide(1-)  (intracellular)
   KEGG R06974